Microbial metabolism in diverse environments - Vibrio cholerae O1 MJ-1236 (part 2 of 2)
KEGG pathway vcj01120
Organism: Vibrio cholerae O1 MJ-1236 (Prokaryotes > Bacteria > other Gammaproteobacteria > Vibrio)
Derived from the reference map by orthology, which does not show that the pathway is active here.

[Further reactions]
  5-Carboxymethyl-2-hydroxymuconate <=> 5-Carboxy-2-oxohept-3-enedioate (R04379, EC 5.3.3.10). Catalysed by 5-carboxymethyl-2-hydroxymuconate isomerase: VCD_001698.
  D-Fructose 6-phosphate <=> D-Fructose 1,6-bisphosphate. ATP + D-Fructose 6-phosphate <=> ADP + D-Fructose 1,6-bisphosphate (R00756, EC 2.7.1.11). Catalysed by 6-phosphofructokinase 1: VCD_001679.
  Oxaloacetate <=> Phosphoenolpyruvate. ATP + Oxaloacetate <=> ADP + Phosphoenolpyruvate + CO2 (R00341, EC 4.1.1.49). Catalysed by phosphoenolpyruvate carboxykinase (ATP): VCD_001630.
  (S)-Malate <=> Pyruvate + CO2. (S)-Malate + NADP+ <=> Pyruvate + CO2 + NADPH + H+ (R00216, EC 1.1.1.40). Catalysed by malate dehydrogenase (oxaloacetate-decarboxylating)(NADP+): VCD_001687.
  Nitrite <=> Nitrate. Nitrite + Acceptor + H2O <=> Nitrate + Reduced acceptor (R00798, EC 1.7.99.-). Catalysed by nitrate reductase (cytochrome): VCD_000648; nitrate reductase (cytochrome), electron transfer subunit: VCD_000647.
  Acetaldehyde <=> Acetate. Acetaldehyde + NAD+ + H2O <=> Acetate + NADH + H+ (R00710, EC 1.2.1.3). Catalysed by aldehyde dehydrogenase (NAD+): VCD_003508.
  Acetaldehyde <=> Acetate. Acetaldehyde + NADP+ + H2O <=> Acetate + NADPH + H+ (R00711, EC 1.2.1.-). Catalysed by aldehyde dehydrogenase: VCD_002555.
  Glycolate <=> Glyoxylate. Glycolate + NAD+ <=> Glyoxylate + NADH + H+ (R00717, EC 1.1.1.29). Catalysed by glycerate dehydrogenase: VCD_001853.
  Fumarate + Acetoacetate <=> 4-Fumarylacetoacetate. Acetoacetate + Fumarate <=> 4-Fumarylacetoacetate + H2O (R01364, EC 3.7.1.2). Catalysed by fumarylacetoacetate (FAA) hydrolase: VCD_002993.
  (S)-Malate <=> Glyoxylate. (S)-Malate + CoA <=> Acetyl-CoA + H2O + Glyoxylate (R00472, EC 2.3.3.9). Catalysed by malate synthase: VCD_003591.
  Pyruvate <=> Phosphoenolpyruvate. ATP + Pyruvate <=> ADP + Phosphoenolpyruvate (R00200, EC 2.7.1.40). Catalysed by pyruvate kinase: VCD_000611, VCD_001121, VCD_002359.
  Phosphonoacetaldehyde <=> Acetaldehyde. Phosphonoacetaldehyde + H2O <=> Acetaldehyde + Orthophosphate (R00747, EC 3.11.1.1). Catalysed by phosphonoacetaldehyde hydrolase: VCD_000713.
  Pyruvate <=> Acetyl-CoA. Pyruvate + CoA + NAD+ <=> Acetyl-CoA + CO2 + NADH + H+ (R00209, EC 1.2.1.104). Catalysed by pyruvate dehydrogenase E1 component: VCD_001941; dihydrolipoyl dehydrogenase: VCD_001725, VCD_001943; pyruvate dehydrogenase E2 component (dihydrolipoyllysine-residue acetyltransferase): VCD_001942.
  Pyruvate <=> Acetyl-CoA. Acetyl-CoA + Formate <=> CoA + Pyruvate (R00212, EC 2.3.1.54). Catalysed by formate C-acetyltransferase: VCD_002496.
  Succinate semialdehyde <=> Succinate. Succinate semialdehyde + NAD+ + H2O <=> Succinate + NADH + H+ (R00713, EC 1.2.1.16). Catalysed by succinate-semialdehyde dehydrogenase / glutarate-semialdehyde dehydrogenase: VCD_002637.
  Succinate semialdehyde <=> Succinate. Succinate semialdehyde + NADP+ + H2O <=> Succinate + NADPH + H+ (R00714, EC 1.2.1.16, 1.2.1.79). Catalysed by succinate-semialdehyde dehydrogenase / glutarate-semialdehyde dehydrogenase: VCD_002637.
  L-Glutamate <=> L-Glutamine. 2 L-Glutamate + NADP+ <=> L-Glutamine + 2-Oxoglutarate + NADPH + H+ (R00114, EC 1.4.1.13). Catalysed by glutamate synthase (NADPH) large chain: VCD_001975, VCD_001977; glutamate synthase (NADPH) small chain: VCD_001974, VCD_001976.
  L-Glutamate <=> 2-Oxoglutarate. L-Glutamate + NAD+ + H2O <=> 2-Oxoglutarate + Ammonia + NADH + H+ (R00243, EC 1.4.1.2). Catalysed by glutamate dehydrogenase: VCD_002882.
  2-Oxoglutarate <=> Succinyl-CoA. 2-Oxoglutarate + CoA + NAD+ <=> Succinyl-CoA + CO2 + NADH + H+ (R08549, EC 1.2.1.105). Catalysed by 2-oxoglutarate dehydrogenase E1 component: VCD_002280; dihydrolipoyl dehydrogenase: VCD_001725, VCD_001943; 2-oxoglutarate dehydrogenase E2 component (dihydrolipoamide succinyltransferase): VCD_002281.
  L-Glutamate <=> L-Glutamyl-tRNA(Glu). tRNA(Glu) + L-Glutamate + ATP <=> L-Glutamyl-tRNA(Glu) + Diphosphate + AMP (R05578, EC 6.1.1.17). Catalysed by glutamyl-tRNA synthetase: VCD_002124.
  L-Glutamyl-tRNA(Glu) <=> (S)-4-Amino-5-oxopentanoate. L-Glutamyl-tRNA(Glu) + NADPH + H+ <=> (S)-4-Amino-5-oxopentanoate + tRNA(Glu) + NADP+ (R04109, EC 1.2.1.70). Catalysed by glutamyl-tRNA reductase: VCD_002198.
  (S)-4-Amino-5-oxopentanoate <=> 5-Aminolevulinate. 5-Aminolevulinate <=> (S)-4-Amino-5-oxopentanoate (R02272, EC 5.4.3.8). Catalysed by glutamate-1-semialdehyde 2,1-aminomutase: VCD_003785.
  5-Aminolevulinate <=> Porphobilinogen. 2 5-Aminolevulinate <=> Porphobilinogen + 2 H2O (R00036, EC 4.2.1.24). Catalysed by porphobilinogen synthase: VCD_001568.
  Porphobilinogen <=> Hydroxymethylbilane. 4 Porphobilinogen + H2O <=> Hydroxymethylbilane + 4 Ammonia (R00084, EC 2.5.1.61). Catalysed by hydroxymethylbilane synthase: VCD_001580.
  Hydroxymethylbilane <=> Uroporphyrinogen III. Hydroxymethylbilane <=> Uroporphyrinogen III + H2O (R03165, EC 4.2.1.75). Catalysed by uroporphyrinogen-III synthase: VCD_001579.
  Uroporphyrinogen III <=> Precorrin 2. 2 S-Adenosyl-L-methionine + Uroporphyrinogen III <=> 2 S-Adenosyl-L-homocysteine + Precorrin 2 (R03194, EC 2.1.1.107). Catalysed by uroporphyrin-III C-methyltransferase: VCD_001802; uroporphyrin-III C-methyltransferase: VCD_001578.
  Isocitrate <=> Glyoxylate. Isocitrate <=> Succinate + Glyoxylate (R00479, EC 4.1.3.1). Catalysed by isocitrate/methylisocitrate lyase: VCD_003589.
  3-Phospho-D-glycerate <=> 3-Phosphonooxypyruvate. 3-Phospho-D-glycerate + NAD+ <=> 3-Phosphonooxypyruvate + NADH + H+ (R01513, EC 1.1.1.95). Catalysed by D-3-phosphoglycerate dehydrogenase / 2-oxoglutarate reductase: VCD_000692, VCD_001875.
  Glycerone phosphate <=> Methylglyoxal. Glycerone phosphate <=> Methylglyoxal + Orthophosphate (R01016, EC 4.2.3.3). Catalysed by methylglyoxal synthase: VCD_000608.
  D-Ribose 5-phosphate <=> 5-Phospho-alpha-D-ribose 1-diphosphate. ATP + D-Ribose 5-phosphate <=> AMP + 5-Phospho-alpha-D-ribose 1-diphosphate (R01049, EC 2.7.6.1). Catalysed by ribose-phosphate pyrophosphokinase: VCD_002195.
  Glutaconyl-1-CoA <=> Crotonoyl-CoA. Glutaconyl-1-CoA <=> Crotonoyl-CoA + CO2 (R03028, EC 1.3.8.6, 7.2.4.5). Catalysed by carboxybiotin decarboxylase: VCD_001054, VCD_003533.
  L-Serine <=> O-Acetyl-L-serine. L-Serine + Acetyl-CoA <=> O-Acetyl-L-serine + CoA (R00586, EC 2.3.1.30). Catalysed by serine O-acetyltransferase: VCD_001715, VCD_003411, VCD_003415.
  Hydrogen sulfide + O-Acetyl-L-serine <=> Acetate + L-Cysteine. O-Acetyl-L-serine + Hydrogen sulfide <=> L-Cysteine + Acetate (R00897, EC 2.5.1.47). Catalysed by cysteine synthase: VCD_003370.
  L-Serine <=> 5,10-Methylenetetrahydromethanopterin. L-Serine + 5,6,7,8-Tetrahydromethanopterin <=> 5,10-Methylenetetrahydromethanopterin + Glycine + H2O (R09099, EC 2.1.2.1). Catalysed by glycine hydroxymethyltransferase: VCD_000996, VCD_003394.
  2-Phospho-D-glycerate <=> 3-Phospho-D-glycerate (R01518, EC 5.4.2.12). Catalysed by 2,3-bisphosphoglycerate-independent phosphoglycerate mutase: VCD_001288.
  alpha-D-Glucose 6-phosphate <=> beta-D-Fructose 6-phosphate (R02740, EC 5.3.1.9). Catalysed by glucose-6-phosphate isomerase: VCD_001250.
  Homogentisate <=> 4-Maleylacetoacetate. Homogentisate + Oxygen <=> 4-Maleylacetoacetate (R02519, EC 1.13.11.5). Catalysed by homogentisate 1,2-dioxygenase: VCD_002994.
  4-Maleylacetoacetate <=> 4-Fumarylacetoacetate (R03181, EC 5.2.1.2). Catalysed by maleylacetoacetate isomerase: VCD_002992.
  4-Hydroxybenzoate <=> Phenol. 4-Hydroxybenzoate <=> Phenol + CO2 (R01238, EC 4.1.1.61). Catalysed by flavin prenyltransferase: VCD_001820.
  Formate <=> CO2. Formate + NAD+ <=> H+ + CO2 + NADH (R00519, EC 1.17.1.9). Catalysed by formate dehydrogenase major subunit: VCD_002862; formate dehydrogenase iron-sulfur subunit: VCD_002863; formate dehydrogenase subunit gamma: VCD_002864.
  D-Gluconic acid <=> 6-Phospho-D-gluconate. ATP + D-Gluconic acid <=> ADP + 6-Phospho-D-gluconate (R01737, EC 2.7.1.12). Catalysed by gluconokinase: VCD_001333.
  L-Aspartate 4-semialdehyde <=> (2S,4S)-4-Hydroxy-2,3,4,5-tetrahydrodipicolinate. L-Aspartate 4-semialdehyde + Pyruvate <=> (2S,4S)-4-Hydroxy-2,3,4,5-tetrahydrodipicolinate + H2O (R10147, EC 4.3.3.7). Catalysed by 4-hydroxy-tetrahydrodipicolinate synthase: VCD_002217.
  3-Hydroxypimeloyl-CoA <=> 3-Oxopimeloyl-CoA. 3-Hydroxypimeloyl-CoA + NAD+ <=> 3-Oxopimeloyl-CoA + NADH + H+ (R05305, EC 1.1.1.35). Catalysed by 3-hydroxyacyl-CoA dehydrogenase / enoyl-CoA hydratase / 3-hydroxybutyryl-CoA epimerase: VCD_003295; 3-hydroxyacyl-CoA dehydrogenase / enoyl-CoA hydratase / 3-hydroxybutyryl-CoA epimerase / enoyl-CoA isomerase: VCD_001454.
  3-Oxopimeloyl-CoA <=> Glutaryl-CoA. 3-Oxopimeloyl-CoA + CoA <=> Glutaryl-CoA + Acetyl-CoA (R05586, EC 2.3.1.16). Catalysed by acetyl-CoA acyltransferase: VCD_001455, VCD_003296.
  Ammonia <=> L-Glutamine. ATP + L-Glutamate + Ammonia <=> ADP + Orthophosphate + L-Glutamine (R00253, EC 6.3.1.2). Catalysed by glutamine synthetase: VCD_001622.
  3'-Phosphoadenylyl sulfate <=> Adenylyl sulfate. 3'-Phosphoadenylyl sulfate + H2O <=> Adenylyl sulfate + Orthophosphate (R00508, EC 3.1.3.7). Catalysed by 3'(2'), 5'-bisphosphate nucleotidase: VCD_001645.
  O-Succinyl-L-homoserine + Hydrogen sulfide <=> L-Homocysteine + Succinate (R01288, EC 2.5.1.48). Catalysed by cystathionine gamma-synthase: VCD_001685.
  Thiosulfate <=> Sulfite. Thiosulfate + Cyanide ion <=> Sulfite + Thiocyanate (R01931, EC 2.8.1.1). Catalysed by thiosulfate/3-mercaptopyruvate sulfurtransferase: VCD_000701; thiosulfate sulfurtransferase: VCD_001566; thiosulfate sulfurtransferase: VCD_000144.
  D-Glucose 1-phosphate <=> UDP-glucose. UTP + D-Glucose 1-phosphate <=> Diphosphate + UDP-glucose (R00289, EC 2.7.7.9). Catalysed by UTP--glucose-1-phosphate uridylyltransferase: VCD_001228.
  UDP-glucose <=> UDP-glucuronate. UDP-glucose + H2O + 2 NAD+ <=> UDP-glucuronate + 2 NADH + 2 H+ (R00286, EC 1.1.1.22). Catalysed by UDPglucose 6-dehydrogenase: VCD_000542.
  O-Phospho-L-serine <=> L-Serine. O-Phospho-L-serine + H2O <=> L-Serine + Orthophosphate (R00582, EC 3.1.3.3). Catalysed by phosphoserine phosphatase: VCD_002003.
  (R)-Lactate <=> Pyruvate. (R)-Lactate + NAD+ <=> Pyruvate + NADH + H+ (R00704, EC 1.1.1.28). Catalysed by D-lactate dehydrogenase: VCD_000057.
  Ethanol <=> Acetaldehyde. Ethanol + NAD+ <=> Acetaldehyde + NADH + H+ (R00754, EC 1.1.1.1). Catalysed by acetaldehyde dehydrogenase / alcohol dehydrogenase: VCD_002334.
  D-Fructose 1-phosphate <=> Glycerone phosphate. D-Fructose 1-phosphate <=> Glycerone phosphate + D-Glyceraldehyde (R02568, EC 4.1.2.13). Catalysed by fructose-bisphosphate aldolase, class II: VCD_001127.
  alpha-D-Glucose <=> beta-D-Glucose (R01602, EC 5.1.3.3). Catalysed by aldose 1-epimerase: VCD_002782.
  D-Glucose 1-phosphate <=> alpha-D-Glucose 6-phosphate (R00959, EC 5.4.2.2). Catalysed by phosphoglucomutase: VCD_002272.
  Butanal <=> Butanoyl-CoA. Butanal + CoA + NAD+ <=> Butanoyl-CoA + NADH + H+ (R01172, EC 1.2.1.10). Catalysed by acetaldehyde dehydrogenase / alcohol dehydrogenase: VCD_002334.
  Butanoyl-CoA <=> Crotonoyl-CoA. Butanoyl-CoA + NAD+ <=> Crotonoyl-CoA + NADH + H+ (R01171, EC 1.3.1.44). Catalysed by enoyl-[acyl-carrier protein] reductase / trans-2-enoyl-CoA reductase (NAD+): VCD_002642.
  Benzoyl phosphate <=> Benzoate. Benzoyl phosphate + H2O <=> Benzoate + Orthophosphate (R01421, EC 3.6.1.7). Catalysed by acylphosphatase: VCD_002985.
  Pyridoxamine <=> Pyridoxal. Pyridoxamine + H2O + Oxygen <=> Pyridoxal + Ammonia + Hydrogen peroxide (R01710, EC 1.4.3.5). Catalysed by pyridoxamine 5'-phosphate oxidase: VCD_000263.
  Pyridoxine <=> Pyridoxal. Pyridoxine + Oxygen <=> Pyridoxal + Hydrogen peroxide (R01711, EC 1.4.3.5). Catalysed by pyridoxamine 5'-phosphate oxidase: VCD_000263.
  L-Homoserine <=> O-Phospho-L-homoserine. ATP + L-Homoserine <=> ADP + O-Phospho-L-homoserine (R01771, EC 2.7.1.39). Catalysed by homoserine kinase: VCD_001986.
  O-Phospho-L-homoserine <=> L-Threonine. O-Phospho-L-homoserine + H2O <=> L-Threonine + Orthophosphate (R01466, EC 4.2.3.1). Catalysed by threonine synthase: VCD_001987.
  L-Threonine <=> Glycine. L-Threonine <=> Glycine + Acetaldehyde (R00751, EC 4.1.2.48). Catalysed by threonine aldolase: VCD_000555.
  L-Homoserine <=> L-Aspartate 4-semialdehyde. L-Homoserine + NAD+ <=> L-Aspartate 4-semialdehyde + NADH + H+ (R01773, EC 1.1.1.3). Catalysed by bifunctional aspartokinase / homoserine dehydrogenase 1: VCD_001985; bifunctional aspartokinase / homoserine dehydrogenase 2: VCD_001684.
  L-Homoserine <=> L-Aspartate 4-semialdehyde. L-Homoserine + NADP+ <=> L-Aspartate 4-semialdehyde + NADPH + H+ (R01775, EC 1.1.1.3). Catalysed by bifunctional aspartokinase / homoserine dehydrogenase 1: VCD_001985; bifunctional aspartokinase / homoserine dehydrogenase 2: VCD_001684.
  L-Homoserine <=> O-Succinyl-L-homoserine. Succinyl-CoA + L-Homoserine <=> CoA + O-Succinyl-L-homoserine (R01777, EC 2.3.1.46). Catalysed by homoserine O-succinyltransferase/O-acetyltransferase: VCD_002765.
  Trimethylamine N-oxide <=> Trimethylamine. Trimethylamine + 2 Ferricytochrome c + H2O <=> Trimethylamine N-oxide + 2 Ferrocytochrome c + 2 H+ (R02560, EC 1.7.2.3). Catalysed by trimethylamine-N-oxide reductase (cytochrome c): VCD_002686; trimethylamine-N-oxide reductase (cytochrome c): VCD_002414.
  N-Succinyl-LL-2,6-diaminoheptanedioate <=> LL-2,6-Diaminoheptanedioate. N-Succinyl-LL-2,6-diaminoheptanedioate + H2O <=> Succinate + LL-2,6-Diaminoheptanedioate (R02734, EC 3.5.1.18). Catalysed by succinyl-diaminopimelate desuccinylase: VCD_002221.
  LL-2,6-Diaminoheptanedioate <=> meso-2,6-Diaminoheptanedioate (R02735, EC 5.1.1.7). Catalysed by diaminopimelate epimerase: VCD_001586.
  meso-2,6-Diaminoheptanedioate <=> L-Lysine. meso-2,6-Diaminoheptanedioate <=> L-Lysine + CO2 (R00451, EC 4.1.1.20). Catalysed by diaminopimelate decarboxylase: VCD_001585.
  D-Fructose <=> D-Fructose 1-phosphate. Protein N(pi)-phospho-L-histidine + D-Fructose <=> Protein histidine + D-Fructose 1-phosphate (R03232, EC 2.7.1.202). Catalysed by fructose PTS system EIIA component: VCD_002554; fructose PTS system EIIB component: VCD_002551; fructose PTS system EIIBC or EIIC component: VCD_000811.
  7-Methyl-3-oxo-6-octenoyl-CoA <=> 5-Methylhex-4-enoyl-CoA + Acetyl-CoA. 7-Methyl-3-oxo-6-octenoyl-CoA + CoA <=> 5-Methylhex-4-enoyl-CoA + Acetyl-CoA (R08091, EC 2.3.1.16). Catalysed by acetyl-CoA acyltransferase: VCD_001455, VCD_003296.
  (2E)-5-Methylhexa-2,4-dienoyl-CoA <=> 3-Hydroxy-5-methylhex-4-enoyl-CoA. (2E)-5-Methylhexa-2,4-dienoyl-CoA + H2O <=> 3-Hydroxy-5-methylhex-4-enoyl-CoA (R08093, EC 4.2.1.17). Catalysed by 3-hydroxyacyl-CoA dehydrogenase / enoyl-CoA hydratase / 3-hydroxybutyryl-CoA epimerase: VCD_003295; 3-hydroxyacyl-CoA dehydrogenase / enoyl-CoA hydratase / 3-hydroxybutyryl-CoA epimerase / enoyl-CoA isomerase: VCD_001454.
  3-Hydroxy-5-methylhex-4-enoyl-CoA <=> 5-Methyl-3-oxo-4-hexenoyl-CoA. 3-Hydroxy-5-methylhex-4-enoyl-CoA + NAD+ <=> 5-Methyl-3-oxo-4-hexenoyl-CoA + NADH + H+ (R08094, EC 1.1.1.35). Catalysed by 3-hydroxyacyl-CoA dehydrogenase / enoyl-CoA hydratase / 3-hydroxybutyryl-CoA epimerase: VCD_003295; 3-hydroxyacyl-CoA dehydrogenase / enoyl-CoA hydratase / 3-hydroxybutyryl-CoA epimerase / enoyl-CoA isomerase: VCD_001454.
  5-Methyl-3-oxo-4-hexenoyl-CoA <=> 3-Methylcrotonyl-CoA. 5-Methyl-3-oxo-4-hexenoyl-CoA + CoA <=> 3-Methylcrotonyl-CoA + Acetyl-CoA (R08095, EC 2.3.1.16). Catalysed by acetyl-CoA acyltransferase: VCD_001455, VCD_003296.
  2-Aminoethylphosphonate <=> Phosphonoacetaldehyde. 2-Aminoethylphosphonate + Pyruvate <=> Phosphonoacetaldehyde + L-Alanine (R04152, EC 2.6.1.37). Catalysed by 2-aminoethylphosphonate-pyruvate transaminase: VCD_000715.
  O-Phospho-L-serine <=> 3-Phosphonooxypyruvate. O-Phospho-L-serine + 2-Oxoglutarate <=> 3-Phosphonooxypyruvate + L-Glutamate (R04173, EC 2.6.1.52). Catalysed by phosphoserine aminotransferase: VCD_003184.
  2,3,4,5-Tetrahydrodipicolinate <=> (2S,4S)-4-Hydroxy-2,3,4,5-tetrahydrodipicolinate. 2,3,4,5-Tetrahydrodipicolinate + NAD+ + H2O <=> (2S,4S)-4-Hydroxy-2,3,4,5-tetrahydrodipicolinate + NADH + H+ (R04198, EC 1.17.1.8). Catalysed by 4-hydroxy-tetrahydrodipicolinate reductase: VCD_001961.
  2,3,4,5-Tetrahydrodipicolinate <=> (2S,4S)-4-Hydroxy-2,3,4,5-tetrahydrodipicolinate. 2,3,4,5-Tetrahydrodipicolinate + NADP+ + H2O <=> (2S,4S)-4-Hydroxy-2,3,4,5-tetrahydrodipicolinate + NADPH + H+ (R04199, EC 1.17.1.8). Catalysed by 4-hydroxy-tetrahydrodipicolinate reductase: VCD_001961.
  2,3,4,5-Tetrahydrodipicolinate <=> N-Succinyl-2-L-amino-6-oxoheptanedioate. Succinyl-CoA + 2,3,4,5-Tetrahydrodipicolinate + H2O <=> CoA + N-Succinyl-2-L-amino-6-oxoheptanedioate (R04365, EC 2.3.1.117). Catalysed by 2,3,4,5-tetrahydropyridine-2,6-dicarboxylate N-succinyltransferase: VCD_002019.
  N-Succinyl-LL-2,6-diaminoheptanedioate <=> N-Succinyl-2-L-amino-6-oxoheptanedioate. N-Succinyl-LL-2,6-diaminoheptanedioate + 2-Oxoglutarate <=> N-Succinyl-2-L-amino-6-oxoheptanedioate + L-Glutamate (R04475, EC 2.6.1.17). Catalysed by acetylornithine/N-succinyldiaminopimelate aminotransferase: VCD_001745.
  Chloroacetaldehyde <=> Chloroacetic acid. Chloroacetaldehyde + NAD+ + H2O <=> Chloroacetic acid + NADH + H+ (R05286, EC 1.2.1.3). Catalysed by aldehyde dehydrogenase (NAD+): VCD_003508.
  trans-3-Chloro-2-propene-1-ol <=> trans-3-Chloroallyl aldehyde. trans-3-Chloro-2-propene-1-ol + NAD+ <=> trans-3-Chloroallyl aldehyde + NADH + H+ (R05233, EC 1.1.1.1). Catalysed by acetaldehyde dehydrogenase / alcohol dehydrogenase: VCD_002334.
  trans-3-Chloroallyl aldehyde <=> trans-3-Chloroacrylic acid. trans-3-Chloroallyl aldehyde + H2O <=> trans-3-Chloroacrylic acid + 2 H+ (R05237, EC 1.2.1.3). Catalysed by aldehyde dehydrogenase (NAD+): VCD_003508.
  cis-3-Chloro-2-propene-1-ol <=> cis-3-Chloroallyl aldehyde. cis-3-Chloro-2-propene-1-ol + NAD+ <=> cis-3-Chloroallyl aldehyde + NADH + H+ (R05234, EC 1.1.1.1). Catalysed by acetaldehyde dehydrogenase / alcohol dehydrogenase: VCD_002334.
  cis-3-Chloroallyl aldehyde <=> cis-3-Chloroacrylic acid. cis-3-Chloroallyl aldehyde + H2O <=> cis-3-Chloroacrylic acid + 2 H+ (R05238, EC 1.2.1.3). Catalysed by aldehyde dehydrogenase (NAD+): VCD_003508.
  Benzoylacetyl-CoA <=> Benzoyl-CoA. Benzoylacetyl-CoA + CoA <=> Benzoyl-CoA + Acetyl-CoA (R05506, EC 2.3.1.16). Catalysed by acetyl-CoA acyltransferase: VCD_001455, VCD_003296.
  1-Hydroxymethylnaphthalene <=> 1-Naphthaldehyde. 1-Hydroxymethylnaphthalene + NAD+ <=> 1-Naphthaldehyde + NADH + H+ (R06917, EC 1.1.1.1). Catalysed by acetaldehyde dehydrogenase / alcohol dehydrogenase: VCD_002334.
  (2-Naphthyl)methanol <=> 2-Naphthaldehyde. (2-Naphthyl)methanol + NAD+ <=> 2-Naphthaldehyde + NADH + H+ (R06927, EC 1.1.1.1). Catalysed by acetaldehyde dehydrogenase / alcohol dehydrogenase: VCD_002334.
  Trinitrotoluene <=> 4-Hydroxylamino-2,6-dinitrotoluene. Trinitrotoluene + 2 NADPH + 2 H+ <=> 4-Hydroxylamino-2,6-dinitrotoluene + 2 NADP+ + H2O (R08014, EC 1.-.-.-). Catalysed by nitroreductase / dihydropteridine reductase: VCD_000685; N-ethylmaleimide reductase: VCD_000340, VCD_000345.
  Trinitrotoluene <=> 4-Hydroxylamino-2,6-dinitrotoluene. Trinitrotoluene + 2 NADH + 2 H+ <=> 4-Hydroxylamino-2,6-dinitrotoluene + 2 NAD+ + H2O (R08017, EC 1.-.-.-). Catalysed by nitroreductase / dihydropteridine reductase: VCD_000685; N-ethylmaleimide reductase: VCD_000340, VCD_000345.
  Trinitrotoluene <=> 2-Hydroxylamino-4,6-dinitrotoluene. Trinitrotoluene + 2 NADH + 2 H+ <=> 2-Hydroxylamino-4,6-dinitrotoluene + 2 NAD+ + H2O (R08042, EC 1.-.-.-). Catalysed by nitroreductase / dihydropteridine reductase: VCD_000685; N-ethylmaleimide reductase: VCD_000340, VCD_000345.
  Oxamate <=> Ammonia + Oxalate. Oxamate + H2O <=> Oxalate + Ammonia (R11617, EC 3.5.1.126). Catalysed by oxamate amidohydrolase: VCD_000770.
  3,24-Dioxocholest-4-en-26-oyl-CoA <=> 3-Oxochol-4-en-24-oyl-CoA. 3,24-Dioxocholest-4-en-26-oyl-CoA + CoA <=> 3-Oxochol-4-en-24-oyl-CoA + Propanoyl-CoA (R13467, EC 2.3.1.16). Catalysed by acetyl-CoA acyltransferase: VCD_001455, VCD_003296.
  3,22-Dioxochol-4-en-24-oyl-CoA <=> 3-Oxopregnene-20-carboxyl-CoA. 3,22-Dioxochol-4-en-24-oyl-CoA + CoA <=> 3-Oxopregnene-20-carboxyl-CoA + Acetyl-CoA (R13471, EC 2.3.1.16). Catalysed by acetyl-CoA acyltransferase: VCD_001455, VCD_003296.
  3-[(3aS,4S,5R,7aS)-5-Hydroxy-7a-methyl-1-oxooctahydro-1H-inden-4-yl]-3-oxopropanoyl-CoA <=> (3aS,4S,5R,7aS)-5-Hydroxy-7a-methyl-1-oxooctahydro-1H-indene-4-carboxyl-CoA + Acetyl-CoA. 3-[(3aS,4S,5R,7aS)-5-Hydroxy-7a-methyl-1-oxooctahydro-1H-inden-4-yl]-3-oxopropanoyl-CoA + CoA <=> (3aS,4S,5R,7aS)-5-Hydroxy-7a-methyl-1-oxooctahydro-1H-indene-4-carboxyl-CoA + Acetyl-CoA (R13479, EC 2.3.1.16). Catalysed by acetyl-CoA acyltransferase: VCD_001455, VCD_003296.
  9-Carboxy-6-methyl-3,7-dioxononanoyl-CoA <=> 7-Carboxy-4-methyl-5-oxoheptanoyl-CoA. 9-Carboxy-6-methyl-3,7-dioxononanoyl-CoA + CoA <=> 7-Carboxy-4-methyl-5-oxoheptanoyl-CoA + Acetyl-CoA (R13483, EC 2.3.1.16). Catalysed by acetyl-CoA acyltransferase: VCD_001455, VCD_003296.

[Other genes on the map]
  VCD_002685: cytochrome c-type protein TorY [K03532]
  VCD_002659: chaperone protein TorD [K03533]
  VCD_003573: ferredoxin 2Fe-2S [K04755]
  VCD_002413: cytochrome c-type protein TorY [K07821]

[Modules complete in this genome]
  Ectoine biosynthesis, aspartate => ectoine (M00033)
  Pentose phosphate pathway, oxidative phase, glucose-6P => ribulose-5P (M00006)
  Pentose phosphate pathway, non-oxidative phase, fructose-6P => ribose-5P (M00007)
  Entner-Doudoroff pathway, glucose-6P => glyceraldehyde-3P + pyruvate (M00008)
  Assimilatory sulfate reduction, sulfate => H2S (M00176)
  Ascorbate degradation, ascorbate => D-xylulose-5P (M00550)
  Phosphate acetyltransferase-acetate kinase pathway, acetyl-CoA => acetate (M00579)
  CAM (Crassulacean acid metabolism), dark (M00168)
  Methylcitrate cycle (M00982)

[Related pathways]
  Glycolysis / Gluconeogenesis; Citrate cycle (TCA cycle); Pentose phosphate pathway; Pentose and glucuronate interconversions; Fructose and mannose metabolism; Ascorbate and aldarate metabolism; Purine metabolism; Glycine, serine and threonine metabolism; Lysine biosynthesis; Lysine degradation; Tyrosine metabolism; Phenylalanine metabolism; Benzoate degradation; Phosphonate and phosphinate metabolism; Inositol phosphate metabolism; Pyruvate metabolism; Chloroalkane and chloroalkene degradation; Naphthalene degradation; Aminobenzoate degradation; Glyoxylate and dicarboxylate metabolism; Nitrotoluene degradation; Styrene degradation; Methane metabolism; Carbon fixation by Calvin cycle; Other carbon fixation pathways; Vitamin B6 metabolism; Nicotinate and nicotinamide metabolism; Pinene, camphor and geraniol degradation; Nitrogen metabolism; Sulfur metabolism; Caprolactam degradation; Steroid degradation
